Model Exported from COBRA Toolbox (emilpaulitz/PCM): MetaCyc:glucose and glucose-1-phosphate degradation
Organism: an organism or community that the file does not name
3 reactions and 1 gene.

1. Phosphoglucomutase, EC 5.4.2.2
   beta-D-glucose 6-phosphate <=> Glucose 1-phosphate  (chloroplast)
   Genes: ATBay_0_5G50540

2. alpha-D-glucose 1,6-phosphomutase, EC 5.4.2.2
   2 H+, proton + Glucose 1-phosphate <=> D-Glucose 6-phosphate  (chloroplast)
   Genes: ATBay_0_5G50540

3. D-glucono-1,5-lactone lactonohydrolase, EC 3.1.1.17
   H2O, water + D-Glucono-1,5-lactone => D-Gluconic acid  (chloroplast)
   Note: Evidence and GPR from Uniprot or BRENDA